ecModel_batch (SysBioChalmers/EnzymeConstrained_humanModels): N-glycan metabolism (part 1 of 2)
Organism: Homo sapiens
189 reactions and 62 genes.

1. Dolichol-Phosphate Phosphohydrolase, Human (Liver) (DOLPH_Ler), EC 3.1.3.51
   0.1 dolichyl-phosphate-D-mannose + 0.1 G00006 -> 0.1 dolichyl-phosphate + H+ + 0.1 (Alpha-D-Mannosyl)5-Beta-D-Mannosyl-Diacetylchitobiosyldiphosphodolichol, Human Liver Homolog  (endoplasmic reticulum)

2. (No1) (HMR_7261No1)
   dolichyl-phosphate [endoplasmic reticulum] + H2O [endoplasmic reticulum] + 5.0875e-08 prot_Q5BKT4 [extracellular] -> dolichol [endoplasmic reticulum] + Pi [endoplasmic reticulum]
   Genes: ALG10

3. (No1) (HMR_7278No1)
   dolichyl-phosphate [endoplasmic reticulum] + UDP-glucose [endoplasmic reticulum] + 3.858e-06 prot_Q9Y673 [extracellular] -> dolichyl-D-glucosyl-phosphate [endoplasmic reticulum] + UDP [endoplasmic reticulum]
   Genes: ALG5

4. (No1) (HMR_7279No1)
   dolichyl-D-glucosyl-phosphate [endoplasmic reticulum] + G00007 [endoplasmic reticulum] + 5.0875e-08 prot_Q9Y672 [extracellular] -> dolichyl-phosphate [endoplasmic reticulum] + G10598 [endoplasmic reticulum]
   Genes: ALG6

5. (No1) (HMR_7280No1)
   dolichyl-D-glucosyl-phosphate [endoplasmic reticulum] + G10598 [endoplasmic reticulum] + 5.0875e-08 prot_Q9BVK2 [extracellular] -> dolichyl-phosphate [endoplasmic reticulum] + G10599 [endoplasmic reticulum] + 10 H+ [endoplasmic reticulum]
   Genes: ALG8

6. (arm) (arm_HMR_7281)
   dolichyl-D-glucosyl-phosphate + G10599 -> pmet_HMR_7281  (endoplasmic reticulum)
   Genes: ALG10 or ALG10B

7. (No1) (HMR_7281No1)
   5.0875e-08 prot_Q5BKT4 [extracellular] + pmet_HMR_7281 [endoplasmic reticulum] -> (Glc)3 (GlcNAc)2 (Man)9 (PP-Dol)1 [endoplasmic reticulum] + dolichyl-phosphate [endoplasmic reticulum] + 10 H+ [endoplasmic reticulum]
   Genes: ALG10

8. (arm) (arm_HMR_7285)
   (Glc)3 (GlcNAc)2 (Man)9 (PP-Dol)1 + L-asparagine -> pmet_HMR_7285  (endoplasmic reticulum)
   Genes: (RPN2 and DAD1 and STT3A and RPN1 and DDOST) or (TUSC3 and RPN2 and DAD1 and STT3B and RPN1 and DDOST)

9. (No1) (HMR_7285No1)
   pmet_HMR_7285 [endoplasmic reticulum] + 0.024172 prot_P04843 [extracellular] + 0.024172 prot_P04844 [extracellular] + 0.024172 prot_P39656 [extracellular] + 0.024172 prot_P46977 [extracellular] + 0.024172 prot_P61803 [extracellular] -> (alpha-D-Glucosyl)3-(alpha-D-mannosyl)8-beta-D-mannosyl-diacetylchitobiosyl-L-asparagine (protein) [endoplasmic reticulum] + dolichyl-diphosphate [endoplasmic reticulum]
   Genes: RPN2 and DAD1 and STT3A and RPN1 and DDOST

10. (No1) (HMR_7286No1)
   (alpha-D-Glucosyl)3-(alpha-D-mannosyl)8-beta-D-mannosyl-diacetylchitobiosyl-L-asparagine (protein) [endoplasmic reticulum] + H2O [endoplasmic reticulum] + 1.9157e-07 prot_Q13724 [extracellular] -> (alpha-D-Glucosyl)2-(alpha-D-mannosyl)8-beta-D-mannosyl-diacetylchitobiosyl-L-asparagine (protein) [endoplasmic reticulum] + glucose [endoplasmic reticulum]
   Genes: MOGS

11. (No1) (HMR_7287No1)
   (alpha-D-Glucosyl)2-(alpha-D-mannosyl)8-beta-D-mannosyl-diacetylchitobiosyl-L-asparagine (protein) [endoplasmic reticulum] + H2O [endoplasmic reticulum] + 5.0148e-05 prot_Q14697 [extracellular] -> (alpha-D-Glucosyl)-(alpha-D-mannosyl)8-beta-D-mannosyl-diacetylchitobiosyl-L-asparagine (protein) [endoplasmic reticulum] + glucose [endoplasmic reticulum]
   Genes: GANAB

12. HMR_7288
   (alpha-D-Glucosyl)-(alpha-D-mannosyl)8-beta-D-mannosyl-diacetylchitobiosyl-L-asparagine (protein) + H2O -> glucosyl-(alpha-D-mannosyl)7-beta-D-mannosyl-diacetylchitobiosyl-L-asparagine, isoform C (protein) + mannose  (endoplasmic reticulum)

13. (arm) (arm_HMR_7291)
   glucosyl-(alpha-D-mannosyl)7-beta-D-mannosyl-diacetylchitobiosyl-L-asparagine, isoform C (protein) + H2O -> pmet_HMR_7291  (endoplasmic reticulum)
   Genes: MAN1A1 or MAN1B1 or MAN1A2

14. (No1) (HMR_7291No1)
   7.5075e-05 prot_P33908 [extracellular] + pmet_HMR_7291 [endoplasmic reticulum] -> glucosyl-(alpha-D-mannosyl)6-beta-D-mannosyl-diacetylchitobiosyl-L-asparagine (protein) [endoplasmic reticulum] + mannose [endoplasmic reticulum]
   Genes: MAN1A1

15. (No2) (HMR_7291No2)
   7.5075e-05 prot_Q9UKM7 [extracellular] + pmet_HMR_7291 [endoplasmic reticulum] -> glucosyl-(alpha-D-mannosyl)6-beta-D-mannosyl-diacetylchitobiosyl-L-asparagine (protein) [endoplasmic reticulum] + mannose [endoplasmic reticulum]
   Genes: MAN1B1

16. (No3) (HMR_7291No3)
   7.5075e-05 prot_O60476 [extracellular] + pmet_HMR_7291 [endoplasmic reticulum] -> glucosyl-(alpha-D-mannosyl)6-beta-D-mannosyl-diacetylchitobiosyl-L-asparagine (protein) [endoplasmic reticulum] + mannose [endoplasmic reticulum]
   Genes: MAN1A2

17. HMR_7290
   (alpha-D-Glucosyl)-(alpha-D-mannosyl)8-beta-D-mannosyl-diacetylchitobiosyl-L-asparagine (protein) + H2O -> (alpha-D-mannosyl)8-beta-D-mannosyl-diacetylchitobiosyl-L-asparagine (protein) + glucose  (endoplasmic reticulum)

18. (arm) (arm_HMR_7293)
   (alpha-D-mannosyl)8-beta-D-mannosyl-diacetylchitobiosyl-L-asparagine (protein) + H2O -> pmet_HMR_7293  (endoplasmic reticulum)
   Genes: MAN1A1 or MAN1B1 or MAN1A2

19. (No1) (HMR_7293No1)
   7.5075e-05 prot_P33908 [extracellular] + pmet_HMR_7293 [endoplasmic reticulum] -> (alpha-D-mannosyl)7-beta-D-mannosyl-diacetylchitobiosyl-L-asparagine, isoform B (protein) [endoplasmic reticulum] + mannose [endoplasmic reticulum]
   Genes: MAN1A1

20. (No2) (HMR_7293No2)
   7.5075e-05 prot_Q9UKM7 [extracellular] + pmet_HMR_7293 [endoplasmic reticulum] -> (alpha-D-mannosyl)7-beta-D-mannosyl-diacetylchitobiosyl-L-asparagine, isoform B (protein) [endoplasmic reticulum] + mannose [endoplasmic reticulum]
   Genes: MAN1B1

21. (No3) (HMR_7293No3)
   7.5075e-05 prot_O60476 [extracellular] + pmet_HMR_7293 [endoplasmic reticulum] -> (alpha-D-mannosyl)7-beta-D-mannosyl-diacetylchitobiosyl-L-asparagine, isoform B (protein) [endoplasmic reticulum] + mannose [endoplasmic reticulum]
   Genes: MAN1A2

22. (arm) (arm_HMR_7289)
   (alpha-D-Glucosyl)-(alpha-D-mannosyl)8-beta-D-mannosyl-diacetylchitobiosyl-L-asparagine (protein) + H2O -> pmet_HMR_7289  (endoplasmic reticulum)
   Genes: MAN1A1 or MAN1B1 or MAN1A2

23. (No1) (HMR_7289No1)
   pmet_HMR_7289 [endoplasmic reticulum] + 7.5075e-05 prot_P33908 [extracellular] -> glucosyl-(alpha-D-mannosyl)7-beta-D-mannosyl-diacetylchitobiosyl-L-asparagine, isoform B (protein) [endoplasmic reticulum] + mannose [endoplasmic reticulum]
   Genes: MAN1A1

24. (No2) (HMR_7289No2)
   pmet_HMR_7289 [endoplasmic reticulum] + 7.5075e-05 prot_Q9UKM7 [extracellular] -> glucosyl-(alpha-D-mannosyl)7-beta-D-mannosyl-diacetylchitobiosyl-L-asparagine, isoform B (protein) [endoplasmic reticulum] + mannose [endoplasmic reticulum]
   Genes: MAN1B1

25. (No3) (HMR_7289No3)
   pmet_HMR_7289 [endoplasmic reticulum] + 7.5075e-05 prot_O60476 [extracellular] -> glucosyl-(alpha-D-mannosyl)7-beta-D-mannosyl-diacetylchitobiosyl-L-asparagine, isoform B (protein) [endoplasmic reticulum] + mannose [endoplasmic reticulum]
   Genes: MAN1A2

26. (No1) (HMR_8691No1)
   dolichyl-diphosphate [endoplasmic reticulum] + H2O [endoplasmic reticulum] + 1.1574e-06 prot_Q86YN1 [extracellular] -> dolichyl-phosphate [endoplasmic reticulum] + Pi [endoplasmic reticulum]
   Genes: DOLPP1

27. (No2) (HMR_7285No2)
   pmet_HMR_7285 [endoplasmic reticulum] + 0.024172 prot_P04843 [extracellular] + 0.024172 prot_P04844 [extracellular] + 0.024172 prot_P39656 [extracellular] + 0.024172 prot_P61803 [extracellular] + 0.024172 prot_Q13454 [extracellular] + 0.024172 prot_Q8TCJ2 [extracellular] -> (alpha-D-Glucosyl)3-(alpha-D-mannosyl)8-beta-D-mannosyl-diacetylchitobiosyl-L-asparagine (protein) [endoplasmic reticulum] + dolichyl-diphosphate [endoplasmic reticulum]
   Genes: TUSC3 and RPN2 and DAD1 and STT3B and RPN1 and DDOST

28. (No2) (HMR_7281No2)
   pmet_HMR_7281 [endoplasmic reticulum] + 5.0875e-08 prot_Q5I7T1 [extracellular] -> (Glc)3 (GlcNAc)2 (Man)9 (PP-Dol)1 [endoplasmic reticulum] + dolichyl-phosphate [endoplasmic reticulum] + 10 H+ [endoplasmic reticulum]
   Genes: ALG10B

29. Dolichyl-Phosphate-Glucose-Glycolipid Alpha-Glucosyltransferase (Liver) (No1) (DOLPGT2_LerNo1)
   0.1 dolichyl-D-glucosyl-phosphate [endoplasmic reticulum] + 0.1 G10599 [endoplasmic reticulum] + 5.0875e-08 prot_Q9BVK2 [extracellular] -> 0.1 (Glc)3 (GlcNAc)2 (Man)9 (PP-Dol)1 [endoplasmic reticulum] + 0.1 dolichyl-phosphate [endoplasmic reticulum] + H+ [endoplasmic reticulum]
   Genes: ALG8

30. Dolichyl-Phosphate-Glucose-Glycolipid Alpha-Glucosyltransferase (Liver) (No1) (DOLPGT1_LerNo1)
   0.1 dolichyl-D-glucosyl-phosphate [endoplasmic reticulum] + 0.1 G10598 [endoplasmic reticulum] + 5.0875e-08 prot_Q9Y672 [extracellular] -> 0.1 dolichyl-phosphate [endoplasmic reticulum] + 0.1 G10599 [endoplasmic reticulum] + H+ [endoplasmic reticulum]
   Genes: ALG6

31. Dolichyl-Phosphate D-Mannosyltransferase (Liver) (No1) (DOLPMT_LNo1)
   0.1 dolichyl-phosphate-D-mannose [endoplasmic reticulum] + 0.1 (Alpha-D-Mannosyl)5-Beta-D-Mannosyl-Diacetylchitobiosyldiphosphodolichol, Human Liver Homolog [endoplasmic reticulum] + 95.7854 prot_O60762 [extracellular] + 95.7854 prot_O94777 [extracellular] + 95.7854 prot_Q9P2X0 [extracellular] -> 0.1 dolichyl-phosphate [endoplasmic reticulum] + H+ [endoplasmic reticulum] + 0.1 (Alpha-D-Mannosyl)6-Beta-D-Mannosyl-Diacetylchitobiosyldiphosphodolichol, Human Liver Homolog [endoplasmic reticulum]
   Genes: DPM1 and DPM2 and DPM3

32. Dolichyl-Phosphate-Mannose-Glycolipid Alpha-Mannosyltransferase (Liver) (No1) (DOLPMT1_LerNo1)
   0.1 dolichyl-phosphate-D-mannose [endoplasmic reticulum] + 0.1 (Alpha-D-Mannosyl)6-Beta-D-Mannosyl-Diacetylchitobiosyldiphosphodolichol, Human Liver Homolog [endoplasmic reticulum] + 5.0875e-08 prot_Q92685 [extracellular] -> 0.1 dolichyl-phosphate [endoplasmic reticulum] + H+ [endoplasmic reticulum] + 0.1 (Alpha-D-Mannosyl)7-Beta-D-Mannosyl-Diacetylchitobiosyldiphosphodolichol, Human Liver Homolog [endoplasmic reticulum]
   Genes: ALG3

33. (No1) (HMR_7263No1)
   CTP [cytosol] + dolichol [cytosol] + 0.0044803 prot_Q9UPQ8 [extracellular] -> CDP [cytosol] + dolichyl-phosphate [cytosol]
   Genes: DOLK

34. (No1) (HMR_7264No1)
   dolichyl-phosphate [cytosol] + UDP-N-acetylglucosamine [cytosol] + 0.00017921 prot_Q9H3H5 [extracellular] -> N-acetyl-D-glucosaminyldiphosphodolichol [cytosol] + UMP [cytosol]
   Genes: DPAGT1

35. (arm) (arm_HMR_7265)
   N-acetyl-D-glucosaminyldiphosphodolichol + UDP-N-acetylglucosamine -> pmet_HMR_7265  (cytosol)
   Genes: ALG13 or ALG14

36. (No1) (HMR_7265No1)
   pmet_HMR_7265 [cytosol] + 8.25e-06 prot_Q9NP73 [extracellular] -> N,N-chitobiosyldiphosphodolichol [cytosol] + UDP [cytosol]
   Genes: ALG13

37. (No1) (HMR_7266No1)
   GDP-mannose [cytosol] + N,N-chitobiosyldiphosphodolichol [cytosol] + 95.7854 prot_Q9BT22 [extracellular] -> beta-D-mannosyldiacetylchitobiosyldiphosphodolichol [cytosol] + GDP [cytosol]
   Genes: ALG1

38. (No1) (HMR_7267No1)
   beta-D-mannosyldiacetylchitobiosyldiphosphodolichol [cytosol] + GDP-mannose [cytosol] + 95.7854 prot_Q9H553 [extracellular] -> alpha-D-mannosyl-beta-D-mannosyl-diacetylchitobiosyldiphosphodolichol [cytosol] + GDP [cytosol]
   Genes: ALG2

39. (No1) (HMR_7268No1)
   alpha-D-mannosyl-beta-D-mannosyl-diacetylchitobiosyldiphosphodolichol [cytosol] + GDP-mannose [cytosol] + 95.7854 prot_Q9H553 [extracellular] -> G00005 [cytosol] + GDP [cytosol]
   Genes: ALG2

40. (No1) (HMR_7269No1)
   G00005 [cytosol] + GDP-mannose [cytosol] + 95.7854 prot_Q2TAA5 [extracellular] -> G10526 [cytosol] + GDP [cytosol]
   Genes: ALG11

41. (No1) (HMR_7270No1)
   G10526 [cytosol] + GDP-mannose [cytosol] + 95.7854 prot_Q2TAA5 [extracellular] -> G00006 [cytosol] + GDP [cytosol]
   Genes: ALG11

42. Glycolipid 1, 3-Alpha-D-Mannosyltransferase (Liver) (No1) (G13MT_LNo1)
   0.1 beta-D-mannosyldiacetylchitobiosyldiphosphodolichol [cytosol] + GDP-mannose [cytosol] + 95.7854 prot_Q9H553 [extracellular] -> 0.1 alpha-D-mannosyl-beta-D-mannosyl-diacetylchitobiosyldiphosphodolichol [cytosol] + GDP [cytosol] + H+ [cytosol]
   Genes: ALG2

43. GDPmannose:Chitobiosyldiphosphodolichol Beta-D-Mannosyltransferase (Liver) (No1) (BDMT_LNo1)
   GDP-mannose [cytosol] + 0.1 N,N-chitobiosyldiphosphodolichol [cytosol] + 95.7854 prot_Q9BT22 [extracellular] -> 0.1 beta-D-mannosyldiacetylchitobiosyldiphosphodolichol [cytosol] + GDP [cytosol] + H+ [cytosol]
   Genes: ALG1

44. (No2) (HMR_7265No2)
   pmet_HMR_7265 [cytosol] + 8.25e-06 prot_Q96F25 [extracellular] -> N,N-chitobiosyldiphosphodolichol [cytosol] + UDP [cytosol]
   Genes: ALG14

45. (No1) (HMR_7271No1)
   dolichyl-phosphate [cytosol] + GDP-mannose [cytosol] + 95.7854 prot_O60762 [extracellular] + 95.7854 prot_O94777 [extracellular] + 95.7854 prot_Q9P2X0 [extracellular] -> dolichyl-phosphate-D-mannose [cytosol] + GDP [cytosol]
   Genes: DPM1 and DPM2 and DPM3

46. UDPglucose:Dolichyl-Phosphate Beta-D-Glucosyltransferase (Liver) (No1) (UDPDOLPT_LNo1)
   dolichyl-phosphate [cytosol] + UDP-glucose [cytosol] + 3.858e-06 prot_Q9Y673 [extracellular] -> UDP [cytosol] + dolichyl-D-glucosyl-phosphate [cytosol]
   Genes: ALG5

47. (No1) (HMR_7274No1)
   dolichyl-phosphate-D-mannose [endoplasmic reticulum] + G00006 [endoplasmic reticulum] + 5.0875e-08 prot_Q92685 [extracellular] -> dolichyl-phosphate [endoplasmic reticulum] + G10595 [endoplasmic reticulum]
   Genes: ALG3

48. (No1) (HMR_7275No1)
   dolichyl-phosphate-D-mannose [endoplasmic reticulum] + G10595 [endoplasmic reticulum] + 5.0875e-08 prot_Q9H6U8 [extracellular] -> dolichyl-phosphate [endoplasmic reticulum] + G10596 [endoplasmic reticulum]
   Genes: ALG9

49. (No1) (HMR_7276No1)
   dolichyl-phosphate-D-mannose [endoplasmic reticulum] + G10596 [endoplasmic reticulum] + 5.0875e-08 prot_Q9BV10 [extracellular] -> dolichyl-phosphate [endoplasmic reticulum] + G10597 [endoplasmic reticulum]
   Genes: ALG12

50. (No1) (HMR_7277No1)
   dolichyl-phosphate-D-mannose [endoplasmic reticulum] + G10597 [endoplasmic reticulum] + 5.0875e-08 prot_Q9H6U8 [extracellular] -> dolichyl-phosphate [endoplasmic reticulum] + G00007 [endoplasmic reticulum]
   Genes: ALG9

51. (arm) (arm_HMR_7308)
   (alpha-D-mannosyl)8-beta-D-mannosyl-diacetylchitobiosyl-L-asparagine (protein) + H2O -> pmet_HMR_7308  (Golgi apparatus)
   Genes: MAN1A1 or MAN1B1 or MAN1A2

52. (No1) (HMR_7308No1)
   7.5075e-05 prot_P33908 [extracellular] + pmet_HMR_7308 [Golgi apparatus] -> (alpha-D-mannosyl)7-beta-D-mannosyl-diacetylchitobiosyl-L-asparagine, isoform A (protein) [Golgi apparatus] + mannose [Golgi apparatus]
   Genes: MAN1A1

53. (arm) (arm_HMR_7310)
   (alpha-D-mannosyl)7-beta-D-mannosyl-diacetylchitobiosyl-L-asparagine, isoform A (protein) + H2O -> pmet_HMR_7310  (Golgi apparatus)
   Genes: MAN1A1 or MAN1B1 or MAN1A2

54. (No1) (HMR_7310No1)
   7.5075e-05 prot_P33908 [extracellular] + pmet_HMR_7310 [Golgi apparatus] -> (alpha-D-mannosyl)6-beta-D-mannosyl-diacetylchitobiosyl-L-asparagine (protein) (A) [Golgi apparatus] + mannose [Golgi apparatus]
   Genes: MAN1A1

55. (arm) (arm_HMR_7315)
   (alpha-D-mannosyl)6-beta-D-mannosyl-diacetylchitobiosyl-L-asparagine (protein) (A) + H2O -> pmet_HMR_7315  (Golgi apparatus)
   Genes: MAN1A1 or MAN1B1 or MAN1A2

56. (No1) (HMR_7315No1)
   7.5075e-05 prot_P33908 [extracellular] + pmet_HMR_7315 [Golgi apparatus] -> (alpha-D-mannosyl)5-beta-D-mannosyl-diacetylchitobiosyl-L-asparagine (protein) (C) [Golgi apparatus] + mannose [Golgi apparatus]
   Genes: MAN1A1

57. (arm) (arm_HMR_7320)
   (alpha-D-mannosyl)5-beta-D-mannosyl-diacetylchitobiosyl-L-asparagine (protein) (C) + H2O -> pmet_HMR_7320  (Golgi apparatus)
   Genes: MAN1A1 or MAN1B1 or MAN1A2

58. (No1) (HMR_7320No1)
   7.5075e-05 prot_P33908 [extracellular] + pmet_HMR_7320 [Golgi apparatus] -> (alpha-D-mannosyl)4-beta-D-mannosyl-diacetylchitobiosyl-L-asparagine (protein) [Golgi apparatus] + mannose [Golgi apparatus]
   Genes: MAN1A1

59. (No1) (HMR_7323No1)
   (alpha-D-mannosyl)4-beta-D-mannosyl-diacetylchitobiosyl-L-asparagine (protein) [Golgi apparatus] + UDP-N-acetylglucosamine [Golgi apparatus] + 0.00044516 prot_P26572 [extracellular] -> H+ [Golgi apparatus] + nm4masn [Golgi apparatus] + UDP [Golgi apparatus]
   Genes: MGAT1

60. (arm) (arm_HMR_7324)
   2 H2O + nm4masn -> pmet_HMR_7324  (Golgi apparatus)
   Genes: MAN2A1 or MAN2A2

61. (No1) (HMR_7324No1)
   pmet_HMR_7324 [Golgi apparatus] + 5.9481e-05 prot_Q16706 [extracellular] -> 2 mannose [Golgi apparatus] + nm2masn [Golgi apparatus]
   Genes: MAN2A1

62. (No1) (HMR_7325No1)
   nm2masn [Golgi apparatus] + UDP-N-acetylglucosamine [Golgi apparatus] + 1.4881e-05 prot_Q10469 [extracellular] -> H+ [Golgi apparatus] + n2m2masn [Golgi apparatus] + UDP [Golgi apparatus]
   Genes: MGAT2

63. (No1) (HMR_7327No1)
   n2m2masn [Golgi apparatus] + UDP-N-acetylglucosamine [Golgi apparatus] + 0.00016395 prot_Q9UQ53 [extracellular] -> G00020 [Golgi apparatus] + UDP [Golgi apparatus]
   Genes: MGAT4B

64. (No1) (HMR_7328No1)
   G00020 [Golgi apparatus] + UDP-N-acetylglucosamine [Golgi apparatus] + 1.3774e-06 prot_Q09328 [extracellular] -> G00021 [Golgi apparatus] + UDP [Golgi apparatus]
   Genes: MGAT5

65. (No1) (HMR_7332No1)
   GDP-L-fucose [Golgi apparatus] + n2m2masn [Golgi apparatus] + 0.00061728 prot_Q9BYC5 [extracellular] -> fn2m2masn [Golgi apparatus] + GDP [Golgi apparatus] + H+ [Golgi apparatus]
   Genes: FUT8

66. (arm) (arm_HMR_7333)
   fn2m2masn + 2 UDP-galactose -> pmet_HMR_7333  (Golgi apparatus)
   Genes: B4GALT1 or B4GALT2 or B4GALT5 or B4GALT3

67. (No1) (HMR_7333No1)
   1.0923e-07 prot_P15291 [extracellular] + pmet_HMR_7333 [Golgi apparatus] -> 2 H+ [Golgi apparatus] + l2fn2m2masn [Golgi apparatus] + 2 UDP [Golgi apparatus]
   Genes: B4GALT1

68. (No1) (HMR_7334No1)
   2 CMP-N-acetylneuraminate [Golgi apparatus] + l2fn2m2masn [Golgi apparatus] + 0.00094162 prot_P15907 [extracellular] -> 2 CMP [Golgi apparatus] + 2 H+ [Golgi apparatus] + PA6 [Golgi apparatus]
   Genes: ST6GAL1

69. (No2) (HMR_7333No2)
   1.0923e-07 prot_O60909 [extracellular] + pmet_HMR_7333 [Golgi apparatus] -> 2 H+ [Golgi apparatus] + l2fn2m2masn [Golgi apparatus] + 2 UDP [Golgi apparatus]
   Genes: B4GALT2

70. (No3) (HMR_7333No3)
   1.0923e-07 prot_O43286 [extracellular] + pmet_HMR_7333 [Golgi apparatus] -> 2 H+ [Golgi apparatus] + l2fn2m2masn [Golgi apparatus] + 2 UDP [Golgi apparatus]
   Genes: B4GALT5

71. (No4) (HMR_7333No4)
   pmet_HMR_7333 [Golgi apparatus] + 1.0923e-07 prot_O60512 [extracellular] -> 2 H+ [Golgi apparatus] + l2fn2m2masn [Golgi apparatus] + 2 UDP [Golgi apparatus]
   Genes: B4GALT3

72. (No1) (HMR_8693No1)
   n2m2masn [Golgi apparatus] + UDP-N-acetylglucosamine [Golgi apparatus] + 0.00016395 prot_Q9UQ53 [extracellular] -> H+ [Golgi apparatus] + n3m2masn [Golgi apparatus] + UDP [Golgi apparatus]
   Genes: MGAT4B

73. (No1) (HMR_8694No1)
   n3m2masn [Golgi apparatus] + UDP-N-acetylglucosamine [Golgi apparatus] + 1.3774e-06 prot_Q09328 [extracellular] -> H+ [Golgi apparatus] + n4m2masn [Golgi apparatus] + UDP [Golgi apparatus]
   Genes: MGAT5

74. (No2) (HMR_7324No2)
   pmet_HMR_7324 [Golgi apparatus] + 5.9481e-05 prot_P49641 [extracellular] -> 2 mannose [Golgi apparatus] + nm2masn [Golgi apparatus]
   Genes: MAN2A2

75. (No2) (HMR_7320No2)
   7.5075e-05 prot_Q9UKM7 [extracellular] + pmet_HMR_7320 [Golgi apparatus] -> (alpha-D-mannosyl)4-beta-D-mannosyl-diacetylchitobiosyl-L-asparagine (protein) [Golgi apparatus] + mannose [Golgi apparatus]
   Genes: MAN1B1

76. (No3) (HMR_7320No3)
   7.5075e-05 prot_O60476 [extracellular] + pmet_HMR_7320 [Golgi apparatus] -> (alpha-D-mannosyl)4-beta-D-mannosyl-diacetylchitobiosyl-L-asparagine (protein) [Golgi apparatus] + mannose [Golgi apparatus]
   Genes: MAN1A2

77. (No2) (HMR_7315No2)
   7.5075e-05 prot_Q9UKM7 [extracellular] + pmet_HMR_7315 [Golgi apparatus] -> (alpha-D-mannosyl)5-beta-D-mannosyl-diacetylchitobiosyl-L-asparagine (protein) (C) [Golgi apparatus] + mannose [Golgi apparatus]
   Genes: MAN1B1

78. (No3) (HMR_7315No3)
   7.5075e-05 prot_O60476 [extracellular] + pmet_HMR_7315 [Golgi apparatus] -> (alpha-D-mannosyl)5-beta-D-mannosyl-diacetylchitobiosyl-L-asparagine (protein) (C) [Golgi apparatus] + mannose [Golgi apparatus]
   Genes: MAN1A2

79. (No2) (HMR_7310No2)
   7.5075e-05 prot_Q9UKM7 [extracellular] + pmet_HMR_7310 [Golgi apparatus] -> (alpha-D-mannosyl)6-beta-D-mannosyl-diacetylchitobiosyl-L-asparagine (protein) (A) [Golgi apparatus] + mannose [Golgi apparatus]
   Genes: MAN1B1

80. (No3) (HMR_7310No3)
   7.5075e-05 prot_O60476 [extracellular] + pmet_HMR_7310 [Golgi apparatus] -> (alpha-D-mannosyl)6-beta-D-mannosyl-diacetylchitobiosyl-L-asparagine (protein) (A) [Golgi apparatus] + mannose [Golgi apparatus]
   Genes: MAN1A2

81. (arm) (arm_HMR_7313)
   (alpha-D-mannosyl)7-beta-D-mannosyl-diacetylchitobiosyl-L-asparagine, isoform A (protein) + H2O -> pmet_HMR_7313  (Golgi apparatus)
   Genes: MAN1A1 or MAN1B1 or MAN1A2

82. (No1) (HMR_7313No1)
   7.5075e-05 prot_P33908 [extracellular] + pmet_HMR_7313 [Golgi apparatus] -> (alpha-D-mannosyl)6-beta-D-mannosyl-diacetylchitobiosyl-L-asparagine (protein) (C) [Golgi apparatus] + mannose [Golgi apparatus]
   Genes: MAN1A1

83. (arm) (arm_HMR_7319)
   (alpha-D-mannosyl)6-beta-D-mannosyl-diacetylchitobiosyl-L-asparagine (protein) (C) + H2O -> pmet_HMR_7319  (Golgi apparatus)
   Genes: MAN1A1 or MAN1B1 or MAN1A2

84. (No1) (HMR_7319No1)
   7.5075e-05 prot_P33908 [extracellular] + pmet_HMR_7319 [Golgi apparatus] -> (alpha-D-mannosyl)5-beta-D-mannosyl-diacetylchitobiosyl-L-asparagine (protein) (C) [Golgi apparatus] + mannose [Golgi apparatus]
   Genes: MAN1A1

85. (No2) (HMR_7319No2)
   7.5075e-05 prot_Q9UKM7 [extracellular] + pmet_HMR_7319 [Golgi apparatus] -> (alpha-D-mannosyl)5-beta-D-mannosyl-diacetylchitobiosyl-L-asparagine (protein) (C) [Golgi apparatus] + mannose [Golgi apparatus]
   Genes: MAN1B1

86. (No3) (HMR_7319No3)
   7.5075e-05 prot_O60476 [extracellular] + pmet_HMR_7319 [Golgi apparatus] -> (alpha-D-mannosyl)5-beta-D-mannosyl-diacetylchitobiosyl-L-asparagine (protein) (C) [Golgi apparatus] + mannose [Golgi apparatus]
   Genes: MAN1A2

87. (No2) (HMR_7313No2)
   7.5075e-05 prot_Q9UKM7 [extracellular] + pmet_HMR_7313 [Golgi apparatus] -> (alpha-D-mannosyl)6-beta-D-mannosyl-diacetylchitobiosyl-L-asparagine (protein) (C) [Golgi apparatus] + mannose [Golgi apparatus]
   Genes: MAN1B1

88. (No3) (HMR_7313No3)
   7.5075e-05 prot_O60476 [extracellular] + pmet_HMR_7313 [Golgi apparatus] -> (alpha-D-mannosyl)6-beta-D-mannosyl-diacetylchitobiosyl-L-asparagine (protein) (C) [Golgi apparatus] + mannose [Golgi apparatus]
   Genes: MAN1A2

89. (No2) (HMR_7308No2)
   7.5075e-05 prot_Q9UKM7 [extracellular] + pmet_HMR_7308 [Golgi apparatus] -> (alpha-D-mannosyl)7-beta-D-mannosyl-diacetylchitobiosyl-L-asparagine, isoform A (protein) [Golgi apparatus] + mannose [Golgi apparatus]
   Genes: MAN1B1

90. (No3) (HMR_7308No3)
   7.5075e-05 prot_O60476 [extracellular] + pmet_HMR_7308 [Golgi apparatus] -> (alpha-D-mannosyl)7-beta-D-mannosyl-diacetylchitobiosyl-L-asparagine, isoform A (protein) [Golgi apparatus] + mannose [Golgi apparatus]
   Genes: MAN1A2

91. (arm) (arm_HMR_7309)
   (alpha-D-mannosyl)8-beta-D-mannosyl-diacetylchitobiosyl-L-asparagine (protein) + H2O -> pmet_HMR_7309  (Golgi apparatus)
   Genes: MAN1A1 or MAN1B1 or MAN1A2

92. (No1) (HMR_7309No1)
   7.5075e-05 prot_P33908 [extracellular] + pmet_HMR_7309 [Golgi apparatus] -> (alpha-D-mannosyl)7-beta-D-mannosyl-diacetylchitobiosyl-L-asparagine, isoform C (protein) [Golgi apparatus] + mannose [Golgi apparatus]
   Genes: MAN1A1

93. (arm) (arm_HMR_7314)
   (alpha-D-mannosyl)7-beta-D-mannosyl-diacetylchitobiosyl-L-asparagine, isoform C (protein) + H2O -> pmet_HMR_7314  (Golgi apparatus)
   Genes: MAN1A1 or MAN1B1 or MAN1A2

94. (No1) (HMR_7314No1)
   7.5075e-05 prot_P33908 [extracellular] + pmet_HMR_7314 [Golgi apparatus] -> (alpha-D-mannosyl)6-beta-D-mannosyl-diacetylchitobiosyl-L-asparagine (protein) (C) [Golgi apparatus] + mannose [Golgi apparatus]
   Genes: MAN1A1